Cardiolipin Biosynthesis CL(22:5(7Z,10Z,13Z,16Z,19Z)/14:0/22:6(4Z,7Z,10Z,13Z,16Z,19Z)/18:2(9Z,12Z)) (SMP0308649)

Organism: Mus musculus
Category: Metabolite Pathway / Metabolic

Description:
Cardiolipin (CL) is an important component of the inner mitochondrial membrane where it constitutes about 20% of the total lipid composition. It is essential for the optimal function of numerous enzymes that are involved in mitochondrial energy metabolism (Wikipedia). Cardiolipin biosynthesis occurs mainly in the mitochondria, but there also exists an alternative synthesis route for CDP-diacylglycerol that takes place in the endoplasmic reticulum. This second route may supplement this pathway. All membrane-localized enzymes are coloured dark green in the image. First, dihydroxyacetone phosphate (or glycerone phosphate) from glycolysis is used by the cytosolic enzyme glycerol-3-phosphate dehydrogenase [NAD(+)] to synthesize sn-glycerol 3-phosphate. Second, the mitochondrial outer membrane enzyme glycerol-3-phosphate acyltransferase esterifies an acyl-group to the sn-1 position of sn-glycerol 3-phosphate to form 1-acyl-sn-glycerol 3-phosphate (lysophosphatidic acid or LPA). Third, the enzyme 1-acyl-sn-glycerol-3-phosphate acyltransferase converts LPA into phosphatidic acid (PA or 1,2-diacyl-sn-glycerol 3-phosphate) by esterifying an acyl-group to the sn-2 position of the glycerol backbone. PA is then transferred to the inner mitochondrial membrane to continue cardiolipin synthesis. Fourth, magnesium-dependent phosphatidate cytidylyltransferase catalyzes the conversion of PA into CDP-diacylglycerol. Fifth, CDP-diacylglycerol--glycerol-3-phosphate 3-phosphatidyltransferase synthesizes phosphatidylglycerophosphate (PGP). Sixth, phosphatidylglycerophosphatase and protein-tyrosine phosphatase dephosphorylates PGP to form phosphatidylglycerol (PG). Last, cardiolipin synthase catalyzes the synthesis of cardiolipin by transferring a phosphatidyl group from a second CDP-diacylglycerol to PG. It requires a divalent metal cation cofactor.

References:
PMID 3027100, PMID 3755721, PMID 3015943, PMID 1721057, PMID 16682971, PMID 16141072